beta-Alanine metabolism in Leifsonia xyli subsp. xyli (strain CTCB07)
Subsystem of Path2Models BMID000000141773, a genome-scale metabolic model of Leifsonia xyli subsp. xyli (strain CTCB07). It holds 5 reactions and 4 genes.
The model assigns no subsystems; reactions are grouped by the KEGG pathway of their KEGG reaction, so a group may be only a fragment of its pathway. Arrows are two-way because the pipeline did not curate directions.

- H2O + 4-ammoniobutanal + NAD(+) <=> 2 H(+) + NADH(2-) + 4-aminobutanoate in the intracellular. 4-aminobutanal:NAD+ 1-oxidoreductase (EC 1.2.1.-, 1.2.1.19, 1.2.1.3), encoded by Lxx22600. KEGG R02549.
- H2O + 3-ammoniopropanal + NAD(+) <=> 2 H(+) + NADH(2-) + beta-alanine zwitterion in the intracellular. 3-aminopropanal:NAD+ oxidoreductase (EC 1.2.1.-, 1.2.1.19, 1.2.1.3, 1.2.1.5, 1.2.1.8), encoded by Lxx22600. KEGG R00904.
- 3-oxopropanoate + L-glutamate <=> beta-alanine zwitterion + 2-oxoglutarate in the intracellular. beta-alanine:2-oxoglutarate aminotransferase (EC 2.6.1.19, 2.6.1.55), encoded by Lxx12130 or Lxx12170. KEGG R00908.
- H(+) + diphosphate(3-) + AMP + (R)-pantothenate <=> beta-alanine zwitterion + ATP + (R)-pantoate in the intracellular. (R)-Pantoate:beta-alanine ligase (AMP-forming) (EC 6.3.2.1), encoded by Lxx21410. KEGG R02473.
- 3-oxopropanoate + L-alanine zwitterion <=> beta-alanine zwitterion + pyruvate in the intracellular. L-Alanine:3-oxopropanoate aminotransferase (EC 2.6.1.18), encoded by Lxx12130 or Lxx12170. KEGG R00907.

Genes: Lxx22600, Lxx12130, Lxx12170, Lxx21410